Cysteine Metabolism in an organism or community that the file does not name
Subsystem of GintestinalisAssemblageBGS (maureencarey/paradigm), a genome-scale metabolic model of an organism or community that the file does not name. It holds 10 reactions and 8 genes.
The model file names no subsystems; reactions are grouped by the subsystem or pathway that their identifiers have in BiGG, VMH, KEGG or MetaCyc, so a group may be only a fragment of its pathway.

1. Alanyl aminopeptidase (cys-gly) (AMPTASECG), EC 3.4.11.2, 3.4.13.-, 3.4.11.1, 3.4.13.18, 3.4.11.23
   Cys Gly + H2O -> L-Cysteine + Glycine  (cytoplasm)
   Genes: GL50581_2286-t26_1-p1 or GL50581_3080-t26_1-p1 or GL50581_3589-t26_1-p1

2. Cysteine transaminase (CYSTA), EC 2.6.1.3, 2.6.1.1
   2-Oxoglutarate + L-Cysteine -> L-Glutamate + Mercaptopyruvate  (cytoplasm)

3. Aspartate aminotransferase, cysteine forming (CYSATmc), EC 2.6.1.3, 2.6.1.1
   L-Glutamate + Mercaptopyruvate -> 2-Oxoglutarate + L-Cysteine  (cytoplasm)
   Genes: GL50581_2893-t26_1-p1

4. L-Cysteate:2-oxoglutarate aminotransferase (LCYSTAT), EC 2.6.1.1
   L-Cysteate + 2-Oxoglutarate -> 3-Sulfopyruvate + L-Glutamate  (cytoplasm)

5. Aspartate aminotransferase, cysteine forming, mitochondria (CYSATc), EC 2.6.1.3, 2.6.1.1
   L-Glutamate + Mercaptopyruvate -> 2-Oxoglutarate + L-Cysteine  (cytoplasm)
   Genes: GL50581_2893-t26_1-p1

6. Aspartate aminotransferase, glutamate forming (AATGc), EC 2.6.1.1
   3-Sulfino-L-alanine + 2-Oxoglutarate -> 3-Sulfinopyruvate + L-Glutamate  (cytoplasm)
   Genes: GL50581_2893-t26_1-p1

7. Aspartate aminotransferase, glutamate forming, mitochondria (AATGmc), EC 2.6.1.1
   3-Sulfino-L-alanine + 2-Oxoglutarate -> 3-Sulfinopyruvate + L-Glutamate  (cytoplasm)
   Genes: GL50581_2893-t26_1-p1

8. Sulfate adenyltransferase (SADT2), EC 2.7.7.4
   ATP + GTP + H2O + Sulfate -> Adenosine 5'-phosphosulfate + GDP + Phosphate + Diphosphate  (cytoplasm)
   Genes: GL50581_2909-t26_1-p1 or GL50581_413-t26_1-p1 or GL50581_4136-t26_1-p1

9. Adenylyl-sulfate kinase (ADSK), EC 2.7.1.25
   Adenosine 5'-phosphosulfate + ATP -> ADP + H+ + 3'-Phosphoadenylyl sulfate  (cytoplasm)
   Genes: GL50581_413-t26_1-p1

10. Phosphoadenylyl-sulfate reductase (glutaredoxin) (PAPSR2), EC 1.8.4.8
   Glutaredoxin (reduced) + 3'-Phosphoadenylyl sulfate -> Glutaredoxin (oxidized) + 2 H+ + Adenosine 3',5'-bisphosphate + Sulfite  (cytoplasm)
   Genes: GL50581_1225-t26_1-p1

Genes: GL50581_2286-t26_1-p1, GL50581_3080-t26_1-p1, GL50581_3589-t26_1-p1, GL50581_2909-t26_1-p1, GL50581_413-t26_1-p1, GL50581_4136-t26_1-p1, GL50581_1225-t26_1-p1, GL50581_2893-t26_1-p1